TRUNC_100 (petemeng/metagenomics-best-practices): S-adenosyl-L-methionine salvage I
Organism: an organism or community that the file does not name
4 reactions and 3 genes.

1. 5-Methyltetrahydropteroyltri-L-glutamate:L-homocysteine S-methyltransferase (rxn03052_c0), EC 2.1.1.14
   Homocysteine + 5-Methyltetrahydropteroyltri-L-glutamate => L-Methionine + Tetrahydropteroyltri-L-glutamate  (cytosol)
   Genes: TRUNC_100__k141_50134_87
   KEGG R04405; MetaNetX MNXR101555

2. ATP:L-methionine S-adenosyltransferase (rxn00126_c0), EC 2.5.1.6
   H2O + ATP + L-Methionine => H+ + Phosphate + PPi + S-Adenosyl-L-methionine  (cytosol)
   Genes: TRUNC_100__k141_21507_51
   KEGG R00177; MetaNetX MNXR101407

3. 5-methyltetrahydropteroyltri-L-glutamate:L-selenohomocysteine Se-methyltransferase (rxn16206_c0), EC 2.1.1.13
   5-Methyltetrahydropteroyltri-L-glutamate + Selenohomocysteine <=> Tetrahydropteroyltri-L-glutamate + Selenomethionine  (cytosol)
   Genes: TRUNC_100__k141_50134_87 or TRUNC_100__k141_52675_37

4. ATP:L-selenomethione S-adenosyltransferase (rxn03264_c0), EC 2.5.1.6
   H2O + ATP + Selenomethionine => H+ + Phosphate + PPi + Se-Adenosylselenomethionine  (cytosol)
   Genes: TRUNC_100__k141_21507_51
   KEGG R04771; MetaNetX MNXR104321

Genes: TRUNC_100__k141_21507_51, TRUNC_100__k141_50134_87, TRUNC_100__k141_52675_37